Path2Models BMID000000140535: Benzoxazinoid biosynthesis
Organism: Thermotoga maritima (strain ATCC 43589 / MSB8 / DSM 3109 / JCM 10099)
1 reaction and 4 genes.
The model assigns no subsystems; reactions are grouped by the KEGG pathway of their KEGG reaction, so a group may be only a fragment of its pathway. Arrows are two-way because the pipeline did not curate directions.

- indole + D-glyceraldehyde 3-phosphate <=> (1S,2R)-1-C-(indol-3-yl)glycerol 3-phosphate(2-) in the intracellular. (1S,2R)-1-C-(indol-3-yl)glycerol 3-phosphate D-glyceraldehyde-3-phosphate-lyase (EC 4.1.2.8, 4.2.1.20), encoded by TM0137 or MetaCyc_GC6P_137_MONOMER or MetaCyc_GC6P_138_MONOMER or MetaCyc_GC6P_563_MONOMER.